P3_C11 (Mvgnu/glyclact): Histidine metabolism
Organism: an organism or community that the file does not name
12 reactions and 14 genes.
The model file names no subsystems; reactions are grouped by the subsystem or pathway that their identifiers have in BiGG, VMH, KEGG or MetaCyc, so a group may be only a fragment of its pathway.

1. N Formyl L glutamate amidohydrolase
   N-Formyl-L-glutamate + H2O => Formate + L-Glutamate + H+  (cytosol)
   Genes: FEBAMMCA_00990

2. Histidinol-phosphate transaminase, EC 2.6.1.9
   L-Glutamate + 3-(Imidazol-4-yl)-2-oxopropyl phosphate => 2-Oxoglutarate + L-Histidinol phosphate  (cytosol)
   Genes: FEBAMMCA_00278 or FEBAMMCA_00916

3. Histidinol-phosphatase, EC 3.1.3.15
   H2O + L-Histidinol phosphate => L-Histidinol + Phosphate  (cytosol)
   Genes: FEBAMMCA_02531

4. Histidinol dehydrogenase, cytosol, EC 1.1.1.23
   H2O + L-Histidinol + 2 NAD+ => 3 H+ + L-Histidine + 2 NADH  (cytosol)
   Genes: FEBAMMCA_01493

5. Histidinol dehydrogenase, EC 1.1.1.23
   H2O + L-Histidinol + 2 NAD+ => 3 H+ + L-Histidine + 2 NADH  (cytosol)
   Genes: FEBAMMCA_01493

6. Phosphoribosylpyrophosphate synthetase, EC 2.7.6.1
   ATP + Alpha-D-Ribose 5-phosphate <=> AMP + H+ + 5-Phospho-alpha-D-ribose 1-diphosphate  (cytosol)
   Genes: FEBAMMCA_01460

7. ATP phosphoribosyltransferase, EC 2.4.2.17
   ATP + 5-Phospho-alpha-D-ribose 1-diphosphate => Diphosphate + 1-(5-Phosphoribosyl)-ATP  (cytosol)
   Genes: FEBAMMCA_01492 or (FEBAMMCA_01492 and FEBAMMCA_01660)

8. Phosphoribosyl-ATP pyrophosphatase, EC 3.6.1.31
   H2O + 1-(5-Phosphoribosyl)-ATP => H+ + Diphosphate + 1-(5-Phosphoribosyl)-AMP  (cytosol)
   Genes: FEBAMMCA_02172 or FEBAMMCA_02271

9. Phosphoribosyl-AMP cyclohydrolase, EC 3.5.4.19
   H2O + 1-(5-Phosphoribosyl)-AMP => 1-(5-Phosphoribosyl)-5-[(5-phosphoribosylamino)methylideneamino]imidazole-4-carboxamide  (cytosol)
   Genes: FEBAMMCA_02172

10. 1-(5-phosphoribosyl)-5-[(5-phosphoribosylamino)methylideneamino)imidazole-4-carboxamide isomerase, EC 5.3.1.16
   1-(5-Phosphoribosyl)-5-[(5-phosphoribosylamino)methylideneamino]imidazole-4-carboxamide <=> 5-[(5-phospho-1-deoxyribulos-1-ylamino)methylideneamino]-1-(5-phosphoribosyl)imidazole-4-carboxamide  (cytosol)
   Genes: FEBAMMCA_02273

11. Imidazole-glycerol-3-phosphate synthase, EC 2.4.2.-, 4.1.3.-
   L-Glutamine + 5-[(5-phospho-1-deoxyribulos-1-ylamino)methylideneamino]-1-(5-phosphoribosyl)imidazole-4-carboxamide => 5-Amino-1-(5-Phospho-D-ribosyl)imidazole-4-carboxamide + D-erythro-1-(Imidazol-4-yl)glycerol 3-phosphate + L-Glutamate + H+  (cytosol)
   Genes: FEBAMMCA_02272 or FEBAMMCA_02274 or (FEBAMMCA_02272 and FEBAMMCA_02274)

12. Imidazoleglycerol-phosphate dehydratase, EC 4.2.1.19
   D-erythro-1-(Imidazol-4-yl)glycerol 3-phosphate => H2O + 3-(Imidazol-4-yl)-2-oxopropyl phosphate  (cytosol)
   Genes: FEBAMMCA_02276

Genes: FEBAMMCA_01492, FEBAMMCA_01660, FEBAMMCA_01493, FEBAMMCA_02531, FEBAMMCA_00278, FEBAMMCA_00916, FEBAMMCA_02272, FEBAMMCA_02274, FEBAMMCA_02276, FEBAMMCA_00990, FEBAMMCA_02172, FEBAMMCA_02271, FEBAMMCA_02273, FEBAMMCA_01460